A KEGG organism pathway
Organism: Rhodopseudomonas palustris BisB5 (Prokaryotes > Bacteria > Alphaproteobacteria > Rhodopseudomonas)
The steps and any description are KEGG's general ones. This genome's genes are matched to them by orthology.

## Reaction sequence 1
Step 1: Pyruvate => (S)-2-Acetolactate. (S)-2-Acetolactate + CO2 <=> 2 Pyruvate (R00226, EC 2.2.1.6). Catalysed by acetolactate synthase I/II/III large subunit: RPD_1101, RPD_2070, RPD_2098, RPD_3594, RPD_3688; acetolactate synthase I/III small subunit: RPD_2100.
Step 2: (S)-2-Acetolactate <=> 3-Hydroxy-3-methyl-2-oxobutanoic acid (R05071, EC 1.1.1.86). Catalysed by ketol-acid reductoisomerase: RPD_2102.
Step 3: 3-Hydroxy-3-methyl-2-oxobutanoic acid <=> (R)-2,3-Dihydroxy-3-methylbutanoate. (R)-2,3-Dihydroxy-3-methylbutanoate + NADP+ <=> 3-Hydroxy-3-methyl-2-oxobutanoic acid + NADPH + H+ (R04440, EC 1.1.1.86). Catalysed by ketol-acid reductoisomerase: RPD_2102.
  Alternative to steps 2-3: (S)-2-Acetolactate => (R)-2,3-Dihydroxy-3-methylbutanoate. (R)-2,3-Dihydroxy-3-methylbutanoate + NADP+ <=> (S)-2-Acetolactate + NADPH + H+ (R04439, EC 1.1.1.86). Catalysed by ketol-acid reductoisomerase: RPD_2102.
Step 4: (R)-2,3-Dihydroxy-3-methylbutanoate => 3-Methyl-2-oxobutanoic acid. (R)-2,3-Dihydroxy-3-methylbutanoate <=> 3-Methyl-2-oxobutanoic acid + H2O (R04441, EC 4.2.1.9). Catalysed by dihydroxy-acid dehydratase: RPD_2806, RPD_3804.
Step 5: 3-Methyl-2-oxobutanoic acid => L-Valine. L-Valine + 2-Oxoglutarate <=> 3-Methyl-2-oxobutanoic acid + L-Glutamate (R01214, EC 2.6.1.42). Catalysed by branched-chain amino acid aminotransferase: RPD_1102, RPD_3886.
Step 6: New starting compound: 2-Oxobutanoate => (S)-2-Aceto-2-hydroxybutanoate. Pyruvate + 2-Oxobutanoate <=> (S)-2-Aceto-2-hydroxybutanoate + CO2 (R08648, EC 2.2.1.6). Catalysed by acetolactate synthase I/II/III large subunit: RPD_1101, RPD_2070, RPD_2098, RPD_3594, RPD_3688; acetolactate synthase I/III small subunit: RPD_2100.
Step 7: (S)-2-Aceto-2-hydroxybutanoate <=> (R)-3-Hydroxy-3-methyl-2-oxopentanoate (R05069, EC 1.1.1.86). Catalysed by ketol-acid reductoisomerase: RPD_2102.
Step 8: (R)-3-Hydroxy-3-methyl-2-oxopentanoate <=> (R)-2,3-Dihydroxy-3-methylpentanoate. (R)-2,3-Dihydroxy-3-methylpentanoate + NADP+ <=> (R)-3-Hydroxy-3-methyl-2-oxopentanoate + NADPH + H+ (R05068, EC 1.1.1.86). Catalysed by ketol-acid reductoisomerase: RPD_2102.
Step 9: (R)-2,3-Dihydroxy-3-methylpentanoate => (S)-3-Methyl-2-oxopentanoic acid. (R)-2,3-Dihydroxy-3-methylpentanoate <=> (S)-3-Methyl-2-oxopentanoic acid + H2O (R05070, EC 4.2.1.9). Catalysed by dihydroxy-acid dehydratase: RPD_2806, RPD_3804.
Step 10: (S)-3-Methyl-2-oxopentanoic acid => L-Isoleucine. L-Isoleucine + 2-Oxoglutarate <=> (S)-3-Methyl-2-oxopentanoic acid + L-Glutamate (R02199, EC 2.6.1.42). Catalysed by branched-chain amino acid aminotransferase: RPD_1102, RPD_3886.

## Reaction sequence 2
Step 1: 3-Methyl-2-oxobutanoic acid + Acetyl-CoA => alpha-Isopropylmalate. alpha-Isopropylmalate + CoA <=> Acetyl-CoA + 3-Methyl-2-oxobutanoic acid + H2O (R01213, EC 2.3.3.13). Catalysed by 2-isopropylmalate synthase: RPD_2069, RPD_2112.
Step 2: alpha-Isopropylmalate <=> (2R,3S)-3-Isopropylmalate. alpha-Isopropylmalate <=> 2-Isopropylmaleate + H2O (R03968, EC 4.2.1.33). Catalysed by 3-isopropylmalate/(R)-2-methylmalate dehydratase large subunit: RPD_0504; 3-isopropylmalate/(R)-2-methylmalate dehydratase small subunit: RPD_0498. Then: (2R,3S)-3-Isopropylmalate <=> 2-Isopropylmaleate + H2O (R04001, EC 4.2.1.33). Catalysed by 3-isopropylmalate/(R)-2-methylmalate dehydratase large subunit: RPD_0504; 3-isopropylmalate/(R)-2-methylmalate dehydratase small subunit: RPD_0498.
Step 3: (2R,3S)-3-Isopropylmalate => 4-Methyl-2-oxopentanoate. (2R,3S)-3-Isopropylmalate + NAD+ <=> (2S)-2-Isopropyl-3-oxosuccinate + NADH + H+ (R04426, EC 1.1.1.85). Catalysed by 3-isopropylmalate dehydrogenase: RPD_0490. Then: 4-Methyl-2-oxopentanoate + CO2 <=> (2S)-2-Isopropyl-3-oxosuccinate (R01652). Non-enzymatic.

## Reaction sequence 3 (genes listed for only part of it)
Step 1: Pyruvate => (R)-2-Methylmalate. Reaction R07399. No gene is listed for this step.
Step 2: (R)-2-Methylmalate => 2-Methylmaleate. (R)-2-Methylmalate <=> 2-Methylmaleate + H2O (R03896, EC 4.2.1.35). Catalysed by 3-isopropylmalate/(R)-2-methylmalate dehydratase large subunit: RPD_0504; 3-isopropylmalate/(R)-2-methylmalate dehydratase small subunit: RPD_0498.
Step 3: 2-Methylmaleate => D-erythro-3-Methylmalate. 2-Methylmaleate + H2O <=> D-erythro-3-Methylmalate (R03898, EC 4.2.1.35). Catalysed by 3-isopropylmalate/(R)-2-methylmalate dehydratase large subunit: RPD_0504; 3-isopropylmalate/(R)-2-methylmalate dehydratase small subunit: RPD_0498.
Step 4: D-erythro-3-Methylmalate => 2-Oxobutanoate. 2-Oxobutanoate + CO2 + NADH + H+ <=> D-erythro-3-Methylmalate + NAD+ (R00994, EC 1.1.1.85). Catalysed by 3-isopropylmalate dehydrogenase: RPD_0490.

## Further reactions
  L-Threonine => 2-Oxobutanoate. L-Threonine <=> 2-Oxobutanoate + Ammonia (R00996, EC 4.3.1.19). Catalysed by threonine dehydratase: RPD_1632, RPD_2099.
  L-Leucine <=> 4-Methyl-2-oxopentanoate. L-Leucine + 2-Oxoglutarate <=> 4-Methyl-2-oxopentanoate + L-Glutamate (R01090, EC 2.6.1.42). Catalysed by branched-chain amino acid aminotransferase: RPD_1102, RPD_3886.

This pathway is Valine, leucine and isoleucine biosynthesis - Rhodopseudomonas palustris BisB5.
KEGG pathway rpd00290
Class: Metabolism > Amino acid metabolism

## Modules complete in this genome
  Valine/isoleucine biosynthesis, pyruvate => valine / 2-oxobutanoate => isoleucine (M00019)
  Isoleucine biosynthesis, threonine => 2-oxobutanoate => isoleucine (M00570)
  Leucine biosynthesis, 2-oxoisovalerate => 2-oxoisocaproate (M00432)
